Transport [c, m] in Saccharomyces cerevisiae S288C
Subsystem of Model Exported from COBRA Toolbox (hongzhonglu/yeast_GEM_multi_omics_analysis), a genome-scale metabolic model of Saccharomyces cerevisiae S288C. It holds 103 reactions and 21 genes.

1. 2-oxoadipate and 2-oxoglutarate transport
   2-oxoadipic acid (s_0177) + 2-oxoglutarate (s_0180) <-> 2-oxoadipic acid (s_0176) + 2-oxoglutarate (s_0182)  (cytoplasm)
   Genes: ODC2 or ODC1

2. AKG transporter, mitochonrial
   2-oxoglutarate (s_0180) + citrate (s_0524) <-> 2-oxoglutarate (s_0182) + citrate (s_0522)  (cytoplasm)
   Genes: YHM2

3. citrate transport
   (S)-malate (s_0068) + citrate (s_0522) <-> (S)-malate (s_0066) + citrate (s_0524)  (cytoplasm)
   Genes: CTP1

4. citrate transport
   citrate (s_0522) + phosphoenolpyruvate (s_1361) <-> citrate (s_0524) + phosphoenolpyruvate (s_1360)  (cytoplasm)
   Genes: CTP1

5. 3-hexaprenyl-4,5-dihydroxybenzoate transport
   3-hexaprenyl-4,5-dihydroxybenzoic acid (s_0212) <-> 3-hexaprenyl-4,5-dihydroxybenzoic acid (s_0213)  (cytoplasm)

6. ADP/ATP transporter
   ADP (s_0394) + ATP (s_0437) <-> ADP (s_0397) + ATP (s_0434)  (cytoplasm)
   Genes: PET9 or AAC3 or AAC1

7. coenzyme A transport
   CoA (s_0529) -> CoA (s_0532)  (cytoplasm)
   Genes: LEU5

8. D-lactate transport
   (R)-lactate (s_0025) + H+ (s_0794) -> (R)-lactate (s_0027) + H+ (s_0799)  (cytoplasm)

9. D-lactate/pyruvate antiport
   (R)-lactate (s_0025) + pyruvate (s_1401) <-> (R)-lactate (s_0027) + pyruvate (s_1399)  (cytoplasm)

10. GTP/GDP translocase
   GDP (s_0741) + GTP (s_0785) + H+ (s_0794) -> GDP (s_0739) + GTP (s_0786) + H+ (s_0799)  (cytoplasm)
   Genes: GGC1

11. iron (II) transport
   iron(2+) (s_0924) -> iron(2+) (s_0926)  (cytoplasm)
   Genes: MRS3 or MRS4

12. isopentenyl diphosphate transport
   isopentenyl diphosphate (s_0943) <-> isopentenyl diphosphate (s_0945)  (cytoplasm)

13. L-glutamate transport
   L-glutamate (s_0991) -> L-glutamate (s_0993)  (cytoplasm)
   Genes: AGC1

14. ornithine transport
   H+ (s_0794) + ornithine (s_1268) -> H+ (s_0799) + ornithine (s_1266)  (cytoplasm)
   Genes: ORT1

15. pentaprenyl diphosphate transport
   pentaprenyl diphosphate (s_1311) <-> pentaprenyl diphosphate (s_1313)  (cytoplasm)

16. phosphate transport
   H+ (s_0794) + phosphate (s_1322) -> H+ (s_0799) + phosphate (s_1326)  (cytoplasm)
   Genes: PIC2 or MIR1

17. succinate-fumarate transport
   fumarate (s_0727) + succinate (s_1458) -> fumarate (s_0725) + succinate (s_1460)  (cytoplasm)
   Genes: SFC1

18. 2-dehydro-3-deoxy-D-arabino-heptonate7-phohsphate transport
   7-phospho-2-dehydro-3-deoxy-D-arabino-heptonic acid (s_0349) <-> 7-phospho-2-dehydro-3-deoxy-D-arabino-heptonic acid (s_0350)  (cytoplasm)

19. 2-dehydropantoate transport
   2-dehydropantoate (s_0149) <-> 2-dehydropantoate (s_0150)  (cytoplasm)

20. 2-isopropylmalate transport
   2-isopropylmalate (s_0162) <-> 2-isopropylmalate (s_0164)  (cytoplasm)
   Genes: OAC1

21. 2-methyl-1-butanol transport
   2-methylbutanol (s_0169) <-> 2-methylbutanol (s_0171)  (cytoplasm)

22. 2-methylbutanal transport
   2-methylbutanal (s_0166) <-> 2-methylbutanal (s_0168)  (cytoplasm)

23. 2-methylpropanal transport
   isobutyraldehyde (s_0937) <-> isobutyraldehyde (s_0939)  (cytoplasm)

24. 2-oxobutanoate transporter
   2-oxobutanoate (s_0178) <-> 2-oxobutanoate (s_0179)  (cytoplasm)
   Genes: AQR1 or JEN1

25. 2-phenylethanol transport
   2-phenylethanol (s_0187) <-> 2-phenylethanol (s_0185)  (cytoplasm)

26. 3-carboxy-4-methyl-2-oxopentanoate transport
   (2S)-2-isopropyl-3-oxosuccinate (s_0010) <-> (2S)-2-isopropyl-3-oxosuccinate (s_0011)  (cytoplasm)

27. 3-methyl-2-oxopentanoate transport
   (S)-3-methyl-2-oxopentanoate (s_0056) <-> (S)-3-methyl-2-oxopentanoate (s_0060)  (cytoplasm)

28. 3-methylbutanal transport
   3-methylbutanal (s_0234) <-> 3-methylbutanal (s_0236)  (cytoplasm)
   Note: MetaNetX ID curated (PR #220)

29. 3-octaprenyl-4-hydroxybenzoate transport
   3-hexaprenyl-4-hydroxybenzoic acid (s_0215) <-> 3-hexaprenyl-4-hydroxybenzoic acid (s_0216)  (cytoplasm)

30. 4-aminobenzoate transport
   4-aminobenzoate (s_0271) <-> 4-aminobenzoate (s_0273)  (cytoplasm)

31. 4-aminobutanal transport
   4-aminobutanal (s_0274) <-> 4-aminobutanal (s_0275)  (cytoplasm)

32. 4-aminobutyrate transport
   gamma-aminobutyrate (s_0734) <-> gamma-aminobutyrate (s_0738)  (cytoplasm)

33. 4-hydroxy-2-oxoglutarate transport
   4-hydroxy-2-oxoglutarate (s_0282) <-> 4-hydroxy-2-oxoglutarate (s_0283)  (cytoplasm)

34. 4-hydroxybenzoate transport
   4-hydroxybenzoate (s_0286) <-> 4-hydroxybenzoate (s_0287)  (cytoplasm)

35. 5-aminolevulinate transport
   5-aminolevulinate (s_0315) <-> 5-aminolevulinate (s_0317)  (cytoplasm)

36. acetaldehyde transport
   acetaldehyde (s_0361) <-> acetaldehyde (s_0359)  (cytoplasm)

37. adenine transport
   adenine (s_0383) <-> adenine (s_0385)  (cytoplasm)

38. asparagine transport
   L-asparagine (s_0969) -> L-asparagine (s_0971)  (cytoplasm)
   Genes: GNP1

39. CO2 transport
   CO2 (s_0456) <-> CO2 (s_0460)  (cytoplasm)

40. D-erythrose 4-phosphate transport
   D-erythrose 4-phosphate (s_0551) <-> D-erythrose 4-phosphate (s_0552)  (cytoplasm)

41. dhnpt transport
   7,8-dihydroneopterin (s_0343) <-> 7,8-dihydroneopterin (s_0344)  (cytoplasm)

42. dihydrofolate transport
   dihydrofolic acid (s_0625) <-> dihydrofolic acid (s_0626)  (cytoplasm)

43. dihydropteroate transport
   7,8-dihydropteroate (s_0347) <-> 7,8-dihydropteroate (s_0348)  (cytoplasm)
   Note: MetaNetX ID curated (PR #220)

44. dihydroxyacetone phosphate transport
   dihydroxyacetone phosphate (s_0632) <-> dihydroxyacetone phosphate (s_0629)  (cytoplasm)

45. ethanol transport, mitochondrial
   ethanol (s_0680) <-> ethanol (s_0682)  (cytoplasm)

46. farnesyl diphosphate transport
   farnesyl diphosphate (s_0190) <-> farnesyl diphosphate (s_0191)  (cytoplasm)

47. formate transport
   formate (s_0724) -> formate (s_0722)  (cytoplasm)

48. glycerol-3-phosphate shuttle
   glycerol 3-phosphate (s_0767) <-> glycerol 3-phosphate (s_0770)  (cytoplasm)

49. glycine transport
   L-glycine (s_1003) <-> L-glycine (s_1005)  (cytoplasm)
   Genes: YMC1

50. glycoaldehyde transport
   glycolaldehyde (s_0775) <-> glycolaldehyde (s_0777)  (cytoplasm)

51. guanine transport
   guanine (s_0787) <-> guanine (s_0789)  (cytoplasm)

52. guanosine transport
   guanosine (s_0790) -> guanosine (s_0792)  (cytoplasm)

53. hydroxymethylglutaryl-CoA transport
   3-hydroxy-3-methylglutaryl-CoA (s_0218) <-> 3-hydroxy-3-methylglutaryl-CoA (s_0221)  (cytoplasm)

54. indole-3-acetaldehyde transport
   indol-3-ylacetaldehyde (s_0850) <-> indol-3-ylacetaldehyde (s_0852)  (cytoplasm)

55. indole-3-acetate transport
   indole-3-acetate (s_0853) <-> indole-3-acetate (s_0854)  (cytoplasm)

56. isoamyl alcohol transport
   isoamylol (s_0929) <-> isoamylol (s_0931)  (cytoplasm)

57. isobutyl alcohol transport
   isobutanol (s_0932) <-> isobutanol (s_0934)  (cytoplasm)

58. L-alanine transport
   L-alanine (s_0957) -> L-alanine (s_0955)  (cytoplasm)

59. L-erythro-4-hydroxyglutamate transport
   erythro-4-hydroxy-L-glutamic acid (s_0677) <-> erythro-4-hydroxy-L-glutamic acid (s_0678)  (cytoplasm)

60. L-isoleucine transport
   L-isoleucine (s_1018) -> L-isoleucine (s_1016)  (cytoplasm)

61. L-proline transport
   L-proline (s_1035) <-> L-proline (s_1037)  (cytoplasm)

62. methionine transport
   L-methionine (s_1031) -> L-methionine (s_1029)  (cytoplasm)
   Genes: GNP1

63. NH3 transport
   ammonium (s_0419) <-> ammonium (s_0421)  (cytoplasm)

64. O2 transport
   oxygen (s_1275) <-> oxygen (s_1278)  (cytoplasm)

65. panthetheine 4'-phosphate transport
   pantetheine 4'-phosphate (s_1307) <-> pantetheine 4'-phosphate (s_1308)  (cytoplasm)

66. phenylacetaldehyde transport
   phenylacetaldehyde (s_1318) <-> phenylacetaldehyde (s_1320)  (cytoplasm)

67. phenylalanine transport
   L-phenylalanine (s_1032) -> L-phenylalanine (s_1034)  (cytoplasm)

68. protoporphyrinogen IX transport
   protoporphyrinogen (s_1384) <-> protoporphyrinogen (s_1385)  (cytoplasm)

69. PRPP transport
   PRPP (s_1386) <-> PRPP (s_1387)  (cytoplasm)

70. pyrophosphate transport
   diphosphate (s_0633) <-> diphosphate (s_0636)  (cytoplasm)

71. quinolinate transport
   quinolinate (s_1403) <-> quinolinate (s_1404)  (cytoplasm)

72. riboflavin transport
   riboflavin (s_1405) -> riboflavin (s_1407)  (cytoplasm)

73. S-adenosyl-L-homocysteine transport
   S-adenosyl-L-homocysteine (s_1413) <-> S-adenosyl-L-homocysteine (s_1415)  (cytoplasm)

74. serine transport
   L-serine (s_1039) <-> L-serine (s_1042)  (cytoplasm)
   Genes: GNP1

75. threonine transport
   L-threonine (s_1045) -> L-threonine (s_1047)  (cytoplasm)
   Genes: GNP1

76. tryptophan transport
   L-tryptophan (s_1048) -> L-tryptophan (s_1050)  (cytoplasm)

77. tryptophol transport
   tryptophol (s_1529) <-> tryptophol (s_1531)  (cytoplasm)

78. tyrosine transport
   L-tyrosine (s_1051) -> L-tyrosine (s_1053)  (cytoplasm)

79. valine transport
   L-valine (s_1056) <-> L-valine (s_1058)  (cytoplasm)

80. water diffusion
   H2O (s_0803) <-> H2O (s_0807)  (cytoplasm)

81. proton leak
   H+ (s_0794) -> H+ (s_0799)  (cytoplasm)

82. heme a transport
   heme a (s_0811) <-> heme a (s_3714)  (cytoplasm)

83. N-acetyl-L-glutamate transport
   N-acetyl-L-glutamate (s_4173) <-> N-acetyl-L-glutamate (s_1192)  (cytoplasm)
   Note: added after the Biolog update (PR #149); N-acetyl-L-glutamate_N Source

84. nicotinate transport
   H+ (s_0794) + nicotinate (s_1219) <-> H+ (s_0799) + nicotinate (s_1221)  (cytoplasm)

85. propionyl-CoA transport
   ATP + H2O + propionyl-CoA -> ADP + H+ + phosphate + propionyl-CoA  (cytoplasm)
   Note: added after Gapfilling (PR #185); unknown transporter

86. oleate transport
   oleate (s_1260) <-> oleate (s_3677)  (cytoplasm)

87. L-glutamine transport
   L-glutamine (s_0999) <-> L-glutamine (s_3755)  (cytoplasm)

88. O-acetyl-L-serine transport
   O-acetyl-L-serine (s_1234) <-> O-acetyl-L-serine (s_3905)  (cytoplasm)

89. hydrogen sulfide transport
   hydrogen sulfide (s_0841) <-> hydrogen sulfide (s_3906)  (cytoplasm)

90. L-cysteinylglycine transport
   H+ (s_0794) + L-cysteinylglycine (s_0983) <-> H+ (s_0799) + L-cysteinylglycine (s_3925)  (cytoplasm)

91. thiosulfate transport
   thiosulfate (s_4113) <-> thiosulfate (s_4010)  (cytoplasm)

92. sulphite transport
   sulphite (s_1469) <-> sulphite (s_4011)  (cytoplasm)

93. ethyl hexanoate transport, mitochondrial
   ethyl hexanoate (s_4212) <-> ethyl hexanoate (s_4221)  (cytoplasm)
   Note: added for FA ester pathways (PR #190)

94. ethyl octanoate transport, mitochondrial
   ethyl octanoate (s_4214) <-> ethyl octanoate (s_4222)  (cytoplasm)
   Note: added for FA ester pathways (PR #190)

95. ethyl butanoate transport, mitochondrial
   ethyl butanoate (s_4216) <-> ethyl butanoate (s_4223)  (cytoplasm)
   Note: added for FA ester pathways (PR #190)

96. hexyl acetate transport, mitochondrial
   hexyl acetate (s_4218) -> hexyl acetate (s_4224)  (cytoplasm)
   Note: added for FA ester pathways (PR #190)

97. ethyl decanoate transport, mitochondrial
   ethyl decanoate (s_4220) -> ethyl decanoate (s_4225)  (cytoplasm)
   Note: added for FA ester pathways (PR #190)

98. ethyl acetate transport, mitochondrial
   ethyl acetate (s_4231) -> ethyl acetate (s_0685)  (cytoplasm)
   Note: added for FA ester pathways (PR #190)

99. 1-propyl alcohol transport, mitochondrial
   propanol (s_4235) <-> propanol (s_4233)  (cytoplasm)
   Note: added for FA ester pathways (PR #190)

100. methionol transport, mitochondrial
   methionol (s_4241) <-> methionol (s_4239)  (cytoplasm)
   Note: added for FA ester pathways (PR #190)

101. tyrosol transport, mitochondrial
   tyrosol (s_4247) <-> tyrosol (s_4245)  (cytoplasm)
   Note: added for FA ester pathways (PR #190)

102. ethyl propionate transport, mitochondrial
   ethyl propionate (s_4253) <-> ethyl propionate (s_4261)  (cytoplasm)
   Note: added for FA ester pathways (PR #190)

103. polyphosphate transport, c-m
   H+ (s_0794) + polyphosphate (s_4018) <-> H+ (s_0799) + polyphosphate (s_4291)  (cytoplasm)
   Note: Volatile esters and polyphosphate curation (PR #337)

Genes: ODC2, ODC1, PET9, AAC3, AAC1, YHM2, CTP1, LEU5, GGC1, MRS3, MRS4, AGC1, ORT1, PIC2, MIR1, SFC1, OAC1, AQR1, JEN1, GNP1, YMC1